Cardiolipin Biosynthesis CL(8:0/14:0/16:0/18:0) (SMP0230187)

Organism: Homo sapiens
Category: Metabolite Pathway / Metabolic

Description:
Cardiolipin (CL) is an important component of the inner mitochondrial membrane where it constitutes about 20% of the total lipid composition. It is essential for the optimal function of numerous enzymes that are involved in mitochondrial energy metabolism (Wikipedia). Cardiolipin biosynthesis occurs mainly in the mitochondria, but there also exists an alternative synthesis route for CDP-diacylglycerol that takes place in the endoplasmic reticulum. This second route may supplement this pathway. All membrane-localized enzymes are coloured dark green in the image. First, dihydroxyacetone phosphate (or glycerone phosphate) from glycolysis is used by the cytosolic enzyme glycerol-3-phosphate dehydrogenase [NAD(+)] to synthesize sn-glycerol 3-phosphate. Second, the mitochondrial outer membrane enzyme glycerol-3-phosphate acyltransferase esterifies an acyl-group to the sn-1 position of sn-glycerol 3-phosphate to form 1-acyl-sn-glycerol 3-phosphate (lysophosphatidic acid or LPA). Third, the enzyme 1-acyl-sn-glycerol-3-phosphate acyltransferase converts LPA into phosphatidic acid (PA or 1,2-diacyl-sn-glycerol 3-phosphate) by esterifying an acyl-group to the sn-2 position of the glycerol backbone. PA is then transferred to the inner mitochondrial membrane to continue cardiolipin synthesis. Fourth, magnesium-dependent phosphatidate cytidylyltransferase catalyzes the conversion of PA into CDP-diacylglycerol. Fifth, CDP-diacylglycerol--glycerol-3-phosphate 3-phosphatidyltransferase synthesizes phosphatidylglycerophosphate (PGP). Sixth, phosphatidylglycerophosphatase and protein-tyrosine phosphatase dephosphorylates PGP to form phosphatidylglycerol (PG). Last, cardiolipin synthase catalyzes the synthesis of cardiolipin by transferring a phosphatidyl group from a second CDP-diacylglycerol to PG. It requires a divalent metal cation cofactor.

Reactions among these elements:
1. Dihydroxyacetone phosphate + NADH => Glycerol 3-phosphate + NAD; enzyme: Glycerol-3-phosphate dehydrogenase [NAD(+)], cytoplasmic (GPD1)
2. Octanoyl-CoA + Glycerol 3-phosphate => Coenzyme A + LysoPA(8:0/0:0); enzyme: Glycerol-3-phosphate acyltransferase (GPAM)
3. LysoPA(8:0/0:0) + Tetradecanoyl-CoA  => Coenzyme A + PA(8:0/14:0); enzyme: 1-Acyl-sn-glycerol-3-phosphate acyltransferase epsilon

Proteins:
Glycerol-3-phosphate dehydrogenase [NAD(+)], cytoplasmic (GPD1, P21695); 1-Acyl-sn-glycerol-3-phosphate acyltransferase epsilon (AGPAT5, Q9NUQ2); Phosphatidate cytidylyltransferase 2 (CDS2, O95674); CDP-diacylglycerol--glycerol-3-phosphate 3-phosphatidyltransferase, mitochondrial (PGS1, Q32NB8); Phosphatidylglycerophosphatase and protein-tyrosine phosphatase 1 (PTPMT1, Q8WUK0); Cardiolipin synthase (CRLS1, Q9UJA2); Glycerol-3-phosphate acyltransferase

Genes in the diagram:
GPAM

Metabolites:
CDP-DG(16:0/18:0); Coenzyme A; Cytidine monophosphate; Cytidine triphosphate; Dihydroxyacetone phosphate; Glycerol 3-phosphate; Hydrogen Ion; LysoPA(8:0/0:0); NAD; NADH; Octanoyl-CoA; PA(8:0/14:0); PG(16:0/16:0); Phosphate; Pyrophosphate; Tetradecanoyl-CoA ; Water

References:
PMID 16678169, PMID 21173190, PMID 22409430, PMID 16460752, PMID 24549054, PMID 7772607, PMID 14702039, PMID 17974005